AGORA2 Enterococcus faecium 9830565 4: Nucleotide salvage pathway
Organism: Enterococcus faecium 9830565 4
4 reactions and 4 genes.

reaction | equation | compartment | EC | gene rule | PMID
ADPT: Adenine Phosphoribosyltransferase | Adenine + 5-Phospho-alpha-D-ribose 1-diphosphate => AMP + Diphosphate | cytosol | 2.4.2.7, 2.4.2.8 | SGS_RS13470 | -
GUAPRT: Guanine Phosphoribosyltransferase | Guanine + 5-Phospho-alpha-D-ribose 1-diphosphate => GMP + Diphosphate | cytosol | 2.4.2.22, 2.4.2.7, 2.4.2.8 | SGS_RS03265 | -
HXPRT: Hypoxanthine Phosphoribosyltransferase (Hypoxanthine) | Hypoxanthine + 5-Phospho-alpha-D-ribose 1-diphosphate => IMP + Diphosphate | cytosol | 2.4.2.8 | SGS_RS03265 | -
UPPRT: uracil phosphoribosyltransferase | 5-Phospho-alpha-D-ribose 1-diphosphate + uracil => Diphosphate + UMP | cytosol | 2.4.2.9 | (SGS_RS06895 or SGS_RS13270) and SGS_RS13270 | -